# Nitrogen cycle - Gordonia otitidis
KEGG pathway goi01310
Organism: Gordonia otitidis (Prokaryotes > Bacteria > Actinomycetota > Gordonia)
The steps and any description are KEGG's general ones. This genome's genes are matched to them by orthology.
Class: Pathway map

[Dissimilatory nitrate reduction, nitrate => ammonia (module M00530, complete in this genome)]
(1) Nitrate => Nitrite. Nitrite + Acceptor + H2O <=> Nitrate + Reduced acceptor (R00798, EC 1.7.99.-). Catalysed by nitrate reductase / nitrite oxidoreductase, alpha subunit: LK459_16205; nitrate reductase / nitrite oxidoreductase, beta subunit: narH (LK459_16200); nitrate reductase gamma subunit: narI (LK459_16190). Alternatively: Nitrate + Hydroquinone <=> Nitrite + Quinone + H2O (R09497, EC 1.7.5.1). Catalysed by nitrate reductase / nitrite oxidoreductase, alpha subunit: LK459_16205; nitrate reductase / nitrite oxidoreductase, beta subunit: narH; nitrate reductase gamma subunit: narI.
(2) Nitrite => Ammonia. Ammonia + 3 NAD+ + 2 H2O <=> Nitrite + 3 NADH + 3 H+ (R00787, EC 1.7.1.15, 1.7.1.4). Catalysed by nitrite reductase (NADH) large subunit: nirB (LK459_05325); nitrite reductase (NADH) small subunit: nirD (LK459_05320); nitrite reductase [NAD(P)H] small subunit: LK459_05290; nitrite reductase [NAD(P)H] large subunit: nirB (LK459_05295).

[Modules complete in this genome]
* Dissimilatory nitrate reduction, nitrate => ammonia (M00530)
